Anthocyanin biosynthesis in [Clostridium] cellulosi
Subsystem of Clostridium_cellulosi_CS-4-4_SEED_model (LuisSoares/MMinte), a genome-scale metabolic model of [Clostridium] cellulosi. It holds 6 reactions and 2 genes.
The model file names no subsystems; reactions are grouped by the subsystem or pathway that their identifiers have in BiGG, VMH, KEGG or MetaCyc, so a group may be only a fragment of its pathway.

1. hydroxycinnamoyl CoA anthocyanidin 3 5 diglucoside 5 O glucoside 6 O hydroxycinnamoyltransferase (rxn07670_c0), EC 2.3.1.153
   4-Coumaroyl-CoA + Pelargonin <-> CoA + Pelargonidin 3-O-beta-D-glucoside 5-O-(6-coumaroyl-beta-D-glucoside)  (cytosol_0)
   Genes: fig|1367212.3.peg.757 or fig|1367212.3.peg.220

2. hydroxycinnamoyl CoA anthocyanidin 3 5 diglucoside 5 O glucoside 6 O hydroxycinnamoyltransferase (rxn07721_c0), EC 2.3.1.153
   Caffeoyl-CoA + Cyanin <-> CoA + Cyanidin 3-glucoside 5-caffeoylglucoside  (cytosol_0)
   Genes: fig|1367212.3.peg.757 or fig|1367212.3.peg.220

3. hydroxycinnamoyl CoA anthocyanidin 3 5 diglucoside 5 O glucoside 6 O hydroxycinnamoyltransferase (rxn07734_c0), EC 2.3.1.153
   Caffeoyl-CoA + Delphin <-> CoA + Delphinidin 3-glucoside 5-caffoyl-glucoside  (cytosol_0)
   Genes: fig|1367212.3.peg.757 or fig|1367212.3.peg.220

4. hydroxycinnamoyl CoA anthocyanidin 3 5 diglucoside 5 O glucoside 6 O hydroxycinnamoyltransferase (rxn07673_c0), EC 2.3.1.153
   4-Coumaroyl-CoA + Delphin <-> CoA + Delphinidin 3-O-beta-D-glucoside 5-O-(6-coumaroyl-beta-D-glucoside)  (cytosol_0)
   Genes: fig|1367212.3.peg.757 or fig|1367212.3.peg.220

5. hydroxycinnamoyl CoA anthocyanidin 3 5 diglucoside 5 O glucoside 6 O hydroxycinnamoyltransferase (rxn07720_c0), EC 2.3.1.153
   Caffeoyl-CoA + Pelargonin <-> CoA + Pelargonidin 3-glucoside 5-caffeoylglucoside  (cytosol_0)
   Genes: fig|1367212.3.peg.757 or fig|1367212.3.peg.220

6. hydroxycinnamoyl CoA anthocyanidin 3 5 diglucoside 5 O glucoside 6 O hydroxycinnamoyltransferase (rxn07672_c0), EC 2.3.1.153
   4-Coumaroyl-CoA + Cyanin <-> CoA + Cyanidin 3-O-beta-D-glucoside 5-O-(6-coumaroyl-beta-D-glucoside)  (cytosol_0)
   Genes: fig|1367212.3.peg.757 or fig|1367212.3.peg.220

Genes: fig|1367212.3.peg.757, fig|1367212.3.peg.220